One subsystem of Path2Models BMID000000141900, a genome-scale metabolic model of Arthrobacter arilaitensis (strain DSM 16368 / CIP 108037 / JCM 13566 / Re117): 21 reactions and 25 genes.
The model assigns no subsystems; reactions are grouped by the KEGG pathway of their KEGG reaction, so a group may be only a fragment of its pathway. Arrows are two-way because the pipeline did not curate directions.

1. L-aspartate:NADP+ oxidoreductase (deaminating), EC 1.4.1.21
   H(+) + H(+) + Iminoaspartate + NADPH <=> L-aspartate(1-) + NADP(+)  (intracellular)
   Genes: AARI_RS02595 [AARI_04360] or AARI_RS07355 [AARI_13460]

2. L-aspartate:NAD+ oxidoreductase (deaminating), EC 1.4.1.21
   H(+) + H(+) + NADH(2-) + Iminoaspartate <=> L-aspartate(1-) + NAD(+)  (intracellular)
   Genes: AARI_RS02595 [AARI_04360] or AARI_RS07355 [AARI_13460]

3. L-aspartate:oxygen oxidoreductase, EC 1.4.3.16
   H(+) + hydrogen peroxide + Iminoaspartate <=> dioxygen + L-aspartate(1-)  (intracellular)
   Genes: AARI_RS07355 [AARI_13460] or AARI_RS02595 [AARI_04360] or MetaCyc_GI6T_1445_MONOMER

4. deamido-NAD+:ammonia ligase (AMP-forming), EC 6.3.1.5, 6.3.5.1
   H(+) + diphosphate(3-) + AMP + NAD(+) <=> NH4(+) + ATP + deamido-NAD(2-)  (intracellular)
   Genes: nadE [AARI_01940] or MetaCyc_GI6T_213_MONOMER

5. Deamino-NAD+ nucleotidohydrolase, EC 3.6.1.22, 3.6.1.9
   H2O + deamido-NAD(2-) <=> 2 H(+) + AMP + nicotinate beta-D-ribonucleotide  (intracellular)
   Genes: nudC [AARI_21340]

6. Nicotinate-nucleotide:pyrophosphate phosphoribosyltransferase (carboxylating), EC 2.4.2.19
   2 H(+) + 5-phosphoribosyl diphosphate + quinolinate(2-) <=> diphosphate(3-) + CO(2) + nicotinate beta-D-ribonucleotide  (intracellular)
   Genes: nadC [AARI_13470] or MetaCyc_GI6T_1446_MONOMER

7. Nicotinate D-ribonucleotide phosphohydrolase, EC 3.1.3.5
   nicotinate beta-D-ribonucleotide + H2O <=> beta-D-ribosylnicotinate + phosphate  (intracellular)
   Genes: AARI_RS01800 [AARI_02770]

8. Nicotinate D-ribonucleoside:orthophosphate ribosyltransferase, EC 2.4.2.1
   H(+) + nicotinate + alpha-D-ribose 1-phosphate(2-) <=> beta-D-ribosylnicotinate + phosphate  (intracellular)
   Genes: AARI_RS04705 [AARI_08250]

9. ATP:nicotinamide-nucleotide adenylyltransferase, EC 2.7.7.1, 2.7.7.18
   H(+) + nicotinate beta-D-ribonucleotide + ATP <=> diphosphate(3-) + deamido-NAD(2-)  (intracellular)
   Genes: nadD [AARI_18130] or MetaCyc_GI6T_1967_MONOMER

10. Deamido-NAD+:L-glutamine amido-ligase (AMP-forming), EC 6.3.1.5, 6.3.5.1
   H2O + ATP + deamido-NAD(2-) + L-glutamine zwitterion <=> H(+) + diphosphate(3-) + AMP + NAD(+) + L-glutamate  (intracellular)
   Genes: nadE [AARI_01940] or MetaCyc_GI6T_213_MONOMER

11. NAD+ phosphohydrolase, EC 3.6.1.22, 3.6.1.9, 6.5.1.2
   H2O + NAD(+) <=> 2 H(+) + AMP + beta-nicotinamide D-ribonucleotide  (intracellular)
   Genes: nudC [AARI_21340] or MetaCyc_GI6T_2185_MONOMER or MetaCyc_GI6T_2314_MONOMER

12. ATP:nicotinamide-nucleotide adenylyltransferase, EC 2.7.7.1, 2.7.7.18
   H(+) + ATP + beta-nicotinamide D-ribonucleotide <=> diphosphate(3-) + NAD(+)  (intracellular)
   Genes: nadD [AARI_18130]

13. ATP:NAD+ 2'-phosphotransferase, EC 2.7.1.23
   H(+) + NADP(+) + ADP <=> ATP + NAD(+)  (intracellular)
   Genes: AARI_RS06410 [AARI_11610] or MetaCyc_GI6T_1250_MONOMER

14. NADPH:NAD+ oxidoreductase, EC 1.6.1.1, 1.6.1.2
   NADPH + NAD(+) <=> NADH(2-) + NADP(+)  (intracellular)
   Genes: AARI_RS06410 [AARI_11610]

15. NADP+ 2'-phosphohydrolase, EC 3.1.3.-
   H2O + NADP(+) <=> NAD(+) + phosphate  (intracellular)

16. Nicotinate D-ribonucleotide:diphosphate phosphoribosyltransferase, EC 2.4.2.11
   H(+) + nicotinate + 5-phosphoribosyl diphosphate <=> diphosphate(3-) + nicotinate beta-D-ribonucleotide  (intracellular)
   Genes: AARI_RS07055 [AARI_12900] or MetaCyc_GI6T_1384_MONOMER

17. Nicotinamide ribonucleotide phosphohydrolase, EC 3.1.3.5
   H2O + beta-nicotinamide D-ribonucleotide <=> beta-nicotinamide D-riboside + phosphate  (intracellular)
   Genes: AARI_RS01800 [AARI_02770] or MetaCyc_GI6T_303_MONOMER

18. N-ribosylnicotinamide ribohydrolase, EC 3.2.2.1, 3.2.2.3
   H(+) + nicotinamide + beta-D-ribose <=> beta-nicotinamide D-riboside + H2O  (intracellular)
   Genes: uriH [AARI_00440]

19. N-Ribosylnicotinamide:orthophosphate ribosyltransferase, EC 2.4.2.1
   H(+) + nicotinamide + alpha-D-ribose 1-phosphate(2-) <=> beta-nicotinamide D-riboside + phosphate  (intracellular)
   Genes: AARI_RS04705 [AARI_08250]

20. Nicotinamide amidohydrolase, EC 3.5.1.19
   H2O + nicotinamide <=> NH4(+) + nicotinate  (intracellular)
   Genes: AARI_RS07050 [AARI_12890] or MetaCyc_GI6T_71_MONOMER or MetaCyc_GI6T_1383_MONOMER

21. glycerone phosphate:iminosuccinate alkyltransferase (cyclizing), EC 2.5.1.72
   Iminoaspartate + glycerone phosphate <=> 2 H2O + quinolinate(2-) + phosphate  (intracellular)
   Genes: nadA [AARI_13450] or MetaCyc_GI6T_1444_MONOMER

Subsystem: Nicotinate and nicotinamide metabolism